panAcinetobacter_radioresistens (opencobra/cobratoolbox): Folate metabolism
Organism: an organism or community that the file does not name
30 reactions and 19 genes.

reaction | equation | compartment | EC | gene rule | PMID
ADCS: 4-amino-4-deoxychorismate synthase | chorismate + L-glutamine -> 4-amino-4-deoxychorismate + L-glutamate | cytosol | 2.6.1.85 | 1217674.3.peg.2069 or 1217674.3.peg.622 | -
ADCL: 4-aminobenzoate synthase | 4-amino-4-deoxychorismate -> 4-Aminobenzoate + H+ + Pyruvate | cytosol | 4.1.3.38 | 1217674.3.peg.2069 or 1217674.3.peg.622 | -
DHPS: dihydropteroate synthase | 2-Amino-4-hydroxy-6-hydroxymethyl-7,8-dihydropteridine + 4-Aminobenzoate -> Dihydropteroate + H2O | cytosol | - | g.31202.CDS.706 | -
DHFS: dihydrofolate synthase | ATP + Dihydropteroate + L-glutamate -> ADP + 7,8-Dihydrofolate + H+ + phosphate | cytosol | 6.3.2.12, 6.3.2.17 | 1217674.3.peg.2053 | -
DHFOR2: dihydrofolate reductase | 7,8-Dihydrofolate + NADP+ <-> Folate + NADPH | cytosol | - | g.31202.CDS.1905 | -
DHFR: Dihydrofolate Reductase | 7,8-Dihydrofolate + H+ + NADPH <-> NADP+ + 5,6,7,8-Tetrahydrofolate | cytosol | 1.5.1.3 | 1217674.3.peg.1206 | -
FPGS: Folylpolyglutamate Synthetase | ATP + 4 L-glutamate + 5,6,7,8-Tetrahydrofolate -> pentaglutamyl folate (THF) + ADP + 3 H2O + H+ + phosphate | cytosol | - | 1217674.3.peg.2053 | -
FPGS_tm: TetrahydrofolateL-glutamate gamma-ligase (ADP-forming) | ATP + L-glutamate + 5,6,7,8-Tetrahydrofolate -> ADP + H+ + phosphate + Tetrahydrofolyl-[Glu](2) | cytosol | 6.3.2.17 | g.31202.CDS.2769 and g.31202.CDS.2769 | -
FTHFL: Formate-Tetrahydrofolate Ligase | ATP + Formate + 5,6,7,8-Tetrahydrofolate -> 10-Formyltetrahydrofolate + ADP + phosphate | cytosol | - | - | -
FPGS7: Folylpolyglutamate Synthetase (10Fthf) | 10-Formyltetrahydrofolate + ATP + 4 L-glutamate -> 10-formyltetrahydrofolate-[Glu](5) + ADP + 3 H2O + H+ + phosphate | cytosol | - | g.31202.CDS.2769 and g.31202.CDS.2769 | -
FTHFD: formyltetrahydrofolate deformylase | 10-Formyltetrahydrofolate + H2O -> Formate + H+ + 5,6,7,8-Tetrahydrofolate | cytosol | 3.5.1.10 | g.31202.CDS.1342 | -
GLUFORT: Glutamate formiminotransferase (EC 2.1.2.5) @ Glutamate formyltransferase | 5-Formiminotetrahydrofolate + L-glutamate <-> N-Formimidoyl-L-glutamate + H+ + 5,6,7,8-Tetrahydrofolate | cytosol | - | g.31202.CDS.1011 | -
GLYCL: Glycine Cleavage System | Glycine + NAD+ + 5,6,7,8-Tetrahydrofolate -> CO2 + 5,10-Methylenetetrahydrofolate + NADH + Ammonium | cytosol | 1.4.4.2, 1.8.1.4, 2.1.2.10 | g.31202.CDS.2888 | -
METFR: methylenetetrahydrofolate reductase NADPH2 | 5-Methyltetrahydrofolate + NADP+ <-> 2 H+ + 5,10-Methylenetetrahydrofolate + NADPH | cytosol | - | g.31202.CDS.149 | -
MTHFD: Methylenetetrahydrofolate Dehydrogenase (NADP) | 5,10-Methylenetetrahydrofolate + NADP+ <-> 5,10-Methenyltetrahydrofolate + NADPH | cytosol | 1.5.1.5 | g.31202.CDS.173 and g.31202.CDS.173 | -
FOMETR: aminomethyltransferase | 5-formyltetrahydrofolate(2-) + H+ <-> H2O + 5,10-Methenyltetrahydrofolate | cytosol | - | g.31202.CDS.2888 | -
MTHFC: Methenyltetrahydrofolate Cyclohydrolase | H2O + 5,10-Methenyltetrahydrofolate <-> 10-Formyltetrahydrofolate + H+ | cytosol | 1.5.1.15, 3.5.4.9 | g.31202.CDS.173 and g.31202.CDS.173 | -
MTHFD2: Methylenetetrahydrofolate Dehydrogenase (NAD) | 5,10-Methylenetetrahydrofolate + NAD+ <-> 5,10-Methenyltetrahydrofolate + NADH | cytosol | 1.5.1.15 | - | -
r0792: 5-Methyltetrahydrofolate:NAD+ Oxidoreductase / Ec:1.5.1.20 | 5-Methyltetrahydrofolate + NAD+ <-> 2 H+ + 5,10-Methylenetetrahydrofolate + NADH | cytosol | - | g.31202.CDS.149 | -
DHPS2: dihydropteroate synthase | 4-Aminobenzoate + 6-hydroxymethyl-dihydropterin pyrophosphate -> Dihydropteroate + Diphosphate | cytosol | 2.5.1.15 | 1217674.3.peg.829 | -
FOLD3: dihydropteroate synthase | 2-Amino-4-hydroxy-6-hydroxymethyl-7,8-dihydropteridine diphosphate + 4-Aminobenzoate -> Dihydropteroate + Diphosphate | cytosol | 2.5.1.15 | g.31202.CDS.706 | -
DHNPA: dihydroneopterin aldolase | Dihydroneopterin -> 2-Amino-4-hydroxy-6-hydroxymethyl-7,8-dihydropteridine + glycolaldehyde | cytosol | - | g.31202.CDS.803 | -
HPPK: 2-amino-4-hydroxy-6-hydroxymethyldihydropteridine diphosphokinase | 2-Amino-4-hydroxy-6-hydroxymethyl-7,8-dihydropteridine + ATP -> 2-Amino-4-hydroxy-6-hydroxymethyl-7,8-dihydropteridine diphosphate + AMP + H+ | cytosol | - | g.31202.CDS.1036 | -
DHNPA2: dihydroneopterin aldolase | Dihydroneopterin -> 6-hydroxymethyl dihydropterin + glycolaldehyde | cytosol | - | 1217674.3.peg.429 | -
HPPK2: 6-hydroxymethyl-dihydropterin pyrophosphokinase | 6-hydroxymethyl dihydropterin + ATP -> 6-hydroxymethyl-dihydropterin pyrophosphate + AMP + H+ | cytosol | 2.7.6.3 | 1217674.3.peg.1054 | -
FTHFCL: 5-Formethyltetrahydrofolate Cyclo-Ligase | 5-formyltetrahydrofolate(2-) + ATP -> ADP + 5,10-Methenyltetrahydrofolate + phosphate | cytosol | 6.3.3.2 | g.31202.CDS.2152 | -
r0120: GTP 7, 8-8, 9-Dihydrolase | GTP + H2O -> Formamidopyrimidine nucleoside triphosphate | cytosol | 3.5.4.16 | g.31202.CDS.106 | -
r0775: Formamidopyrimidine Nucleoside Triphosphate 7, 8-8, 9-Dihydrolase | Formamidopyrimidine nucleoside triphosphate + H2O -> 2,5-Diaminopyrimidine nucleoside triphosphate + Formate + H+ | cytosol | 3.5.4.16 | g.31202.CDS.106 | -
r0777: GTP 7, 8-8, 9-Dihydrolase | 2,5-Diaminopyrimidine nucleoside triphosphate -> 2,5-Diamino-6-(5-triphosphoryl-3,4-trihydroxy-2-oxopentyl)- amino-4-oxopyrimidine | cytosol | 3.5.4.16 | g.31202.CDS.106 | -
r0708: 2-Amino-4-Hydroxy-6- (Erythro-1, 2, 3-Trihydroxypropyl) Dihydropteridine Triphosphate 7, 8-8, 9-Dihydrolase | 7,8-dihydroneopterin 3-triphosphate(4-) + H2O -> 2,5-Diamino-6-(5-triphosphoryl-3,4-trihydroxy-2-oxopentyl)- amino-4-oxopyrimidine | cytosol | 3.5.4.16 | g.31202.CDS.106 | -